Metabolic pathways - Streptomyces sp. 4F (part 4 of 9)
KEGG pathway strf01100
Organism: Streptomyces sp. 4F (Prokaryotes > Bacteria > Actinomycetota > Streptomyces)
The steps and any description are KEGG's general ones. This genome's genes are matched to them by orthology.

Tetrahydrofolate biosynthesis, GTP => THF (module M00126, partly present):
Alternative to steps 5-6: 7,8-Dihydroneopterin 3'-triphosphate <=> 7,8-Dihydroneopterin. 7,8-Dihydroneopterin 3'-triphosphate + 3 H2O <=> 7,8-Dihydroneopterin + 3 Orthophosphate (R04620, EC 3.1.3.1). Catalysed by alkaline phosphatase D: ASR50_03975, ASR50_06135, ASR50_10085, ASR50_11085.
7. 7,8-Dihydroneopterin <=> 6-(Hydroxymethyl)-7,8-dihydropterin. 7,8-Dihydroneopterin <=> Glycolaldehyde + 6-(Hydroxymethyl)-7,8-dihydropterin (R03504, EC 4.1.2.25). Catalysed by 7,8-dihydroneopterin aldolase/epimerase/oxygenase: ASR50_14865.
8. 6-(Hydroxymethyl)-7,8-dihydropterin <=> 6-Hydroxymethyl-7,8-dihydropterin diphosphate. ATP + 6-(Hydroxymethyl)-7,8-dihydropterin <=> AMP + 6-Hydroxymethyl-7,8-dihydropterin diphosphate (R03503, EC 2.7.6.3). Catalysed by 2-amino-4-hydroxy-6-hydroxymethyldihydropteridine diphosphokinase: ASR50_14870.
9. From the product of step 7: 6-(Hydroxymethyl)-7,8-dihydropterin <=> Dihydropteroate. 6-(Hydroxymethyl)-7,8-dihydropterin + 4-Aminobenzoate <=> Dihydropteroate + H2O (R03066, EC 2.5.1.15). Catalysed by dihydropteroate synthase: ASR50_14855, ASR50_23350.
10. From the product of step 8: 6-Hydroxymethyl-7,8-dihydropterin diphosphate <=> Dihydropteroate. 6-Hydroxymethyl-7,8-dihydropterin diphosphate + 4-Aminobenzoate <=> Diphosphate + Dihydropteroate (R03067, EC 2.5.1.15). Catalysed by dihydropteroate synthase: ASR50_14855, ASR50_23350.
11. Dihydropteroate <=> Dihydrofolate. ATP + Dihydropteroate + L-Glutamate <=> ADP + Orthophosphate + Dihydrofolate (R02237, EC 6.3.2.12, 6.3.2.17). Catalysed by dihydrofolate synthase / folylpolyglutamate synthase: ASR50_12615.
12. Dihydrofolate <=> Tetrahydrofolate. Reaction R00936 or R00939. No gene is listed for this step.

Heme biosynthesis, plants and bacteria, glutamate => heme (module M00121, partly present):
1. L-Glutamate <=> L-Glutamyl-tRNA(Glu). tRNA(Glu) + L-Glutamate + ATP <=> L-Glutamyl-tRNA(Glu) + Diphosphate + AMP (R05578, EC 6.1.1.17). Catalysed by glutamyl-tRNA synthetase: ASR50_25135.
2. L-Glutamyl-tRNA(Glu) <=> (S)-4-Amino-5-oxopentanoate. Reaction R04109 (ASR50_20295), as in step 1 of module M00926.
3. (S)-4-Amino-5-oxopentanoate <=> 5-Aminolevulinate. Reaction R02272 (ASR50_20540, ASR50_26835), as in step 2 of module M00926.
4. 5-Aminolevulinate <=> Porphobilinogen. Reaction R00036 (ASR50_20380), as in step 3 of module M00926.
5. Porphobilinogen <=> Hydroxymethylbilane. Reaction R00084 (ASR50_04140, ASR50_20300), as in step 4 of module M00926.
6. Hydroxymethylbilane <=> Uroporphyrinogen III. Reaction R03165 (ASR50_14300, ASR50_20305), as in step 5 of module M00926.
7. Uroporphyrinogen III <=> Coproporphyrinogen III. Reaction R03197 (ASR50_27420), as in step 6 of module M00926.
8. Coproporphyrinogen III <=> Protoporphyrinogen IX. Reaction R03220 or R06895. No gene is listed for this step.
9. Protoporphyrinogen IX <=> Protoporphyrin. Protoporphyrinogen IX + 3 Oxygen <=> Protoporphyrin + 3 Hydrogen peroxide (R03222, EC 1.3.3.4). Catalysed by protoporphyrinogen/coproporphyrinogen III oxidase: ASR50_27475.
10. Protoporphyrin <=> Heme. Protoporphyrin + Fe2+ <=> Heme + 2 H+ (R00310, EC 4.98.1.1). Catalysed by protoporphyrin/coproporphyrin ferrochelatase: ASR50_26500.

Lysine degradation, bacteria, L-lysine => glutarate => succinate/acetyl-CoA (module M00957, partly present):
1. L-Lysine <=> 5-Aminopentanamide. L-Lysine + Oxygen <=> 5-Aminopentanamide + CO2 + H2O (R00449, EC 1.13.12.2). Catalysed by lysine 2-monooxygenase: ASR50_06875.
2. 5-Aminopentanamide <=> 5-Aminopentanoate. 5-Aminopentanamide + H2O <=> 5-Aminopentanoate + Ammonia (R02273, EC 3.5.1.30). Catalysed by 5-aminopentanamidase: ASR50_06880.
3. 5-Aminopentanoate <=> 5-Oxopentanoate. 5-Aminopentanoate + 2-Oxoglutarate <=> 5-Oxopentanoate + L-Glutamate (R02274, EC 2.6.1.48). Catalysed by 4-aminobutyrate aminotransferase / (S)-3-amino-2-methylpropionate transaminase / 5-aminovalerate transaminase: ASR50_25650.
4. 5-Oxopentanoate <=> Glutarate. 5-Oxopentanoate + NAD+ + H2O <=> Glutarate + NADH + H+ (R02401, EC 1.2.1.20). Catalysed by succinate-semialdehyde dehydrogenase / glutarate-semialdehyde dehydrogenase: ASR50_05840, gabD2.
5. Glutarate + 2-Oxoglutarate <=> (S)-2-Hydroxyglutarate + Succinate. Reaction R12216. No gene is listed for this step.
6. (S)-2-Hydroxyglutarate <=> 2-Oxoglutarate. (S)-2-Hydroxyglutarate + Quinone <=> 2-Oxoglutarate + Hydroquinone (R12217, EC 1.1.5.13). Catalysed by (S)-2-hydroxyglutarate dehydrogenase: ASR50_17810.
7. From the product of step 4: Glutarate <=> Glutaryl-CoA. Reaction R13035. No gene is listed for this step.
8. Glutaryl-CoA <=> Crotonoyl-CoA. Glutaryl-CoA + Electron-transferring flavoprotein <=> Crotonoyl-CoA + Reduced electron-transferring flavoprotein + CO2 (R02488, EC 1.3.8.6). Catalysed by glutaryl-CoA dehydrogenase: ASR50_08380.
9. Crotonoyl-CoA <=> (S)-3-Hydroxybutanoyl-CoA. Reaction R03026 (ASR50_24725, ASR50_30330, ASR50_31105), as in step 26 of module M00087.
10. (S)-3-Hydroxybutanoyl-CoA <=> Acetoacetyl-CoA. Reaction R01975 (ASR50_30330, ASR50_31105), as in step 27 of module M00087.
11. Acetoacetyl-CoA <=> Acetyl-CoA. Reaction R00238 (ASR50_19890, ASR50_20675, ASR50_24460, ASR50_30325, ASR50_31100, ASR50_06280, ASR50_27385), as in step 28 of module M00087.

Leucine degradation, leucine => acetoacetate + acetyl-CoA (module M00036, partly present):
1. L-Leucine <=> 4-Methyl-2-oxopentanoate. L-Leucine + 2-Oxoglutarate <=> 4-Methyl-2-oxopentanoate + L-Glutamate (R01090, EC 2.6.1.42). Catalysed by branched-chain amino acid aminotransferase: ASR50_07320, ASR50_25015.
2. 4-Methyl-2-oxopentanoate + Enzyme N6-(lipoyl)lysine => [Dihydrolipoyllysine-residue (2-methylpropanoyl)transferase] S-(3-methylbutanoyl)dihydrolipoyllysine. 4-Methyl-2-oxopentanoate + Thiamin diphosphate <=> 3-Methyl-1-hydroxybutyl-ThPP + CO2 (R07601, EC 1.2.4.4). Catalysed by 2-oxoisovalerate dehydrogenase E1 component subunit alpha: ASR50_16355, ASR50_16540; 2-oxoisovalerate dehydrogenase E1 component subunit beta: ASR50_16360, ASR50_16535. Then: 3-Methyl-1-hydroxybutyl-ThPP + Enzyme N6-(lipoyl)lysine <=> [Dihydrolipoyllysine-residue (2-methylpropanoyl)transferase] S-(3-methylbutanoyl)dihydrolipoyllysine + Thiamin diphosphate (R07602, EC 1.2.4.4). Catalysed by 2-oxoisovalerate dehydrogenase E1 component subunit alpha: ASR50_16355, ASR50_16540; 2-oxoisovalerate dehydrogenase E1 component subunit beta: ASR50_16360, ASR50_16535.
3. [Dihydrolipoyllysine-residue (2-methylpropanoyl)transferase] S-(3-methylbutanoyl)dihydrolipoyllysine <=> 3-Methylbutanoyl-CoA + Enzyme N6-(dihydrolipoyl)lysine. 3-Methylbutanoyl-CoA + Enzyme N6-(dihydrolipoyl)lysine <=> CoA + [Dihydrolipoyllysine-residue (2-methylpropanoyl)transferase] S-(3-methylbutanoyl)dihydrolipoyllysine (R04097, EC 2.3.1.168). Catalysed by 2-oxoisovalerate dehydrogenase E2 component (dihydrolipoyl transacylase): ASR50_16365, ASR50_16530.
4. Enzyme N6-(dihydrolipoyl)lysine <=> Enzyme N6-(lipoyl)lysine. Reaction R07618 (ASR50_10625), as in step 6 of module M00009.
5. From the product of step 3: 3-Methylbutanoyl-CoA <=> 3-Methylcrotonyl-CoA. 3-Methylbutanoyl-CoA + FAD <=> 3-Methylcrotonyl-CoA + FADH2 (R04095, EC 1.3.8.7). Catalysed by acyl-CoA dehydrogenase: ASR50_08100, ASR50_27055, ASR50_31690.
6. 3-Methylcrotonyl-CoA <=> 3-Methylglutaconyl-CoA. ATP + 3-Methylcrotonyl-CoA + HCO3- <=> ADP + Orthophosphate + 3-Methylglutaconyl-CoA (R04138, EC 6.4.1.4). Catalysed by 3-methylcrotonyl-CoA carboxylase alpha subunit: ASR50_13500; 3-methylcrotonyl-CoA carboxylase beta subunit: ASR50_13495.
7. 3-Methylglutaconyl-CoA <=> (S)-3-Hydroxy-3-methylglutaryl-CoA. Reaction R02085. No gene is listed for this step.
8. (S)-3-Hydroxy-3-methylglutaryl-CoA <=> Acetoacetate. (S)-3-Hydroxy-3-methylglutaryl-CoA <=> Acetyl-CoA + Acetoacetate (R01360, EC 4.1.3.4). Catalysed by hydroxymethylglutaryl-CoA lyase: ASR50_13505.

Phenylacetate degradation, phenylaxetate => acetyl-CoA/succinyl-CoA (module M00878, partly present):
1. Phenylacetic acid <=> Phenylacetyl-CoA. ATP + Phenylacetic acid + CoA <=> AMP + Diphosphate + Phenylacetyl-CoA (R02539, EC 6.2.1.30). Catalysed by phenylacetate-CoA ligase: ASR50_04620.
2. Phenylacetyl-CoA <=> 2-(1,2-Epoxy-1,2-dihydrophenyl)acetyl-CoA. Phenylacetyl-CoA + Oxygen + NADPH + H+ <=> 2-(1,2-Epoxy-1,2-dihydrophenyl)acetyl-CoA + H2O + NADP+ (R09838, EC 1.14.13.149). Catalysed by ring-1,2-phenylacetyl-CoA epoxidase subunit PaaA: ASR50_01480, ASR50_16585; ring-1,2-phenylacetyl-CoA epoxidase subunit PaaB: ASR50_01475, paaB (ASR50_16590); ring-1,2-phenylacetyl-CoA epoxidase subunit PaaC: ASR50_01470, ASR50_16595; ring-1,2-phenylacetyl-CoA epoxidase subunit PaaD: ASR50_01465, ASR50_16600; ring-1,2-phenylacetyl-CoA epoxidase subunit PaaE: ASR50_01460.
3. 2-(1,2-Epoxy-1,2-dihydrophenyl)acetyl-CoA <=> 2-Oxepin-2(3H)-ylideneacetyl-CoA (R09837, EC 5.3.3.18). Catalysed by 2-(1,2-epoxy-1,2-dihydrophenyl)acetyl-CoA isomerase: ASR50_23365.
4. 2-Oxepin-2(3H)-ylideneacetyl-CoA <=> 3-Oxo-5,6-dehydrosuberyl-CoA semialdehyde. Reaction R09836. No gene is listed for this step.
5. 3-Oxo-5,6-dehydrosuberyl-CoA semialdehyde <=> 3-Oxo-5,6-dehydrosuberyl-CoA. Reaction R09820. No gene is listed for this step.
6. 3-Oxo-5,6-dehydrosuberyl-CoA <=> 5-Carboxy-2-pentenoyl-CoA. 3-Oxo-5,6-dehydrosuberyl-CoA + CoA <=> 5-Carboxy-2-pentenoyl-CoA + Acetyl-CoA (R09839, EC 2.3.1.223). Catalysed by 2-(1,2-epoxy-1,2-dihydrophenyl)acetyl-CoA isomerase: ASR50_23365.
7. 5-Carboxy-2-pentenoyl-CoA <=> (3S)-3-Hydroxyadipyl-CoA. 5-Carboxy-2-pentenoyl-CoA + H2O <=> (3S)-3-Hydroxyadipyl-CoA (R06942, EC 4.2.1.17). Catalysed by enoyl-CoA hydratase: ASR50_24725; 3-hydroxyacyl-CoA dehydrogenase / enoyl-CoA hydratase / 3-hydroxybutyryl-CoA epimerase: ASR50_30330, ASR50_31105.
8. (3S)-3-Hydroxyadipyl-CoA <=> 3-Oxoadipyl-CoA. (3S)-3-Hydroxyadipyl-CoA + NAD+ <=> 3-Oxoadipyl-CoA + NADH + H+ (R06941, EC 1.1.1.157, 1.1.1.35). Catalysed by 3-hydroxybutyryl-CoA dehydrogenase: ASR50_07595, ASR50_16560, ASR50_24385, ASR50_29050; 3-hydroxyacyl-CoA dehydrogenase / enoyl-CoA hydratase / 3-hydroxybutyryl-CoA epimerase: ASR50_30330, ASR50_31105.
9. 3-Oxoadipyl-CoA <=> Succinyl-CoA. Succinyl-CoA + Acetyl-CoA <=> CoA + 3-Oxoadipyl-CoA (R00829, EC 2.3.1.16). Catalysed by acetyl-CoA acyltransferase: ASR50_06280, ASR50_27385.

Shikimate pathway, phosphoenolpyruvate + erythrose-4P => chorismate (module M00022, partly present):
1. Phosphoenolpyruvate + D-Erythrose 4-phosphate <=> 2-Dehydro-3-deoxy-D-arabino-heptonate 7-phosphate. Phosphoenolpyruvate + D-Erythrose 4-phosphate + H2O <=> 2-Dehydro-3-deoxy-D-arabino-heptonate 7-phosphate + Orthophosphate (R01826, EC 2.5.1.54). Catalysed by 3-deoxy-7-phosphoheptulonate synthase: ASR50_10335.
2. 2-Dehydro-3-deoxy-D-arabino-heptonate 7-phosphate <=> 3-Dehydroquinate. 2-Dehydro-3-deoxy-D-arabino-heptonate 7-phosphate <=> 3-Dehydroquinate + Orthophosphate (R03083, EC 4.2.3.4). Catalysed by 3-dehydroquinate synthase: ASR50_07055.
3. 3-Dehydroquinate <=> 3-Dehydroshikimate. 3-Dehydroquinate <=> 3-Dehydroshikimate + H2O (R03084, EC 4.2.1.10). Catalysed by 3-dehydroquinate dehydratase II: ASR50_09560.
4. 3-Dehydroshikimate <=> Shikimate. Reaction R02413. No gene is listed for this step.
5. Shikimate <=> Shikimate 3-phosphate. ATP + Shikimate <=> ADP + Shikimate 3-phosphate (R02412, EC 2.7.1.71). Catalysed by shikimate kinase: ASR50_07060.
6. Shikimate 3-phosphate <=> 5-O-(1-Carboxyvinyl)-3-phosphoshikimate. Phosphoenolpyruvate + Shikimate 3-phosphate <=> Orthophosphate + 5-O-(1-Carboxyvinyl)-3-phosphoshikimate (R03460, EC 2.5.1.19). Catalysed by 3-phosphoshikimate 1-carboxyvinyltransferase: ASR50_23770.
7. 5-O-(1-Carboxyvinyl)-3-phosphoshikimate <=> Chorismate. 5-O-(1-Carboxyvinyl)-3-phosphoshikimate <=> Chorismate + Orthophosphate (R01714, EC 4.2.3.5). Catalysed by chorismate synthase: ASR50_07065.

Tryptophan biosynthesis, chorismate => tryptophan (module M00023, partly present):
1. Chorismate <=> Anthranilate. Chorismate + Ammonia <=> Anthranilate + Pyruvate + H2O (R00985, EC 4.1.3.27). Catalysed by anthranilate synthase component I: ASR50_09965. Alternatively: Chorismate + L-Glutamine <=> Anthranilate + Pyruvate + L-Glutamate (R00986, EC 4.1.3.27). Catalysed by anthranilate synthase component I: ASR50_09965.
2. Anthranilate <=> N-(5-Phospho-D-ribosyl)anthranilate. N-(5-Phospho-D-ribosyl)anthranilate + Diphosphate <=> Anthranilate + 5-Phospho-alpha-D-ribose 1-diphosphate (R01073, EC 2.4.2.18). Catalysed by anthranilate phosphoribosyltransferase: ASR50_10465.
3. N-(5-Phospho-D-ribosyl)anthranilate <=> 1-(2-Carboxyphenylamino)-1-deoxy-D-ribulose 5-phosphate (R03509, EC 5.3.1.24). Catalysed by phosphoribosyl isomerase A: ASR50_09995.
4. 1-(2-Carboxyphenylamino)-1-deoxy-D-ribulose 5-phosphate <=> Indoleglycerol phosphate. 1-(2-Carboxyphenylamino)-1-deoxy-D-ribulose 5-phosphate <=> Indoleglycerol phosphate + CO2 + H2O (R03508, EC 4.1.1.48). Catalysed by indole-3-glycerol phosphate synthase: ASR50_09945.
5. Indoleglycerol phosphate <=> L-Tryptophan. L-Serine + Indoleglycerol phosphate <=> L-Tryptophan + D-Glyceraldehyde 3-phosphate + H2O (R02722, EC 4.2.1.20). Catalysed by tryptophan synthase alpha chain: ASR50_09935; tryptophan synthase beta chain: ASR50_09940.

Riboflavin biosynthesis, plants and bacteria, GTP => riboflavin/FMN/FAD (module M00125, partly present):
1. GTP <=> 2,5-Diamino-6-(5-phospho-D-ribosylamino)pyrimidin-4(3H)-one. GTP + 4 H2O <=> Formate + 2,5-Diamino-6-(5-phospho-D-ribosylamino)pyrimidin-4(3H)-one + 2 Orthophosphate (R00425, EC 3.5.4.25). Catalysed by GTP cyclohydrolase II: ASR50_29930, ASR50_31180; 3,4-dihydroxy 2-butanone 4-phosphate synthase / GTP cyclohydrolase II: ASR50_29930, ASR50_06825.
2. 2,5-Diamino-6-(5-phospho-D-ribosylamino)pyrimidin-4(3H)-one <=> 5-Amino-6-(5'-phosphoribosylamino)uracil. Reaction R03459. No gene is listed for this step.
3. 5-Amino-6-(5'-phosphoribosylamino)uracil <=> 5-Amino-6-(5'-phospho-D-ribitylamino)uracil. Reaction R03458. No gene is listed for this step.
4. 5-Amino-6-(5'-phospho-D-ribitylamino)uracil <=> 5-Amino-6-(1-D-ribitylamino)uracil. Reaction R07280. No gene is listed for this step.
5. New starting compound: D-Ribulose 5-phosphate <=> L-3,4-Dihydroxybutan-2-one 4-phosphate. D-Ribulose 5-phosphate <=> L-3,4-Dihydroxybutan-2-one 4-phosphate + Formate (R07281, EC 4.1.99.12). Catalysed by 3,4-dihydroxy 2-butanone 4-phosphate synthase / GTP cyclohydrolase II: ASR50_29930, ASR50_06825.
6. 5-Amino-6-(1-D-ribitylamino)uracil + L-3,4-Dihydroxybutan-2-one 4-phosphate <=> 6,7-Dimethyl-8-(D-ribityl)lumazine. 5-Amino-6-(1-D-ribitylamino)uracil + L-3,4-Dihydroxybutan-2-one 4-phosphate <=> 6,7-Dimethyl-8-(D-ribityl)lumazine + 2 H2O + Orthophosphate (R04457, EC 2.5.1.78). Catalysed by 6,7-dimethyl-8-ribityllumazine synthase: ASR50_06820.
7. 6,7-Dimethyl-8-(D-ribityl)lumazine <=> Riboflavin. 2 6,7-Dimethyl-8-(D-ribityl)lumazine <=> Riboflavin + 5-Amino-6-(1-D-ribitylamino)uracil (R00066, EC 2.5.1.9). Catalysed by riboflavin synthase: ASR50_06835.
8. Riboflavin <=> FMN. ATP + Riboflavin <=> ADP + FMN (R00549, EC 2.7.1.26). Catalysed by riboflavin kinase / FMN adenylyltransferase: ASR50_25825.
9. FMN <=> FAD. ATP + FMN <=> Diphosphate + FAD (R00161, EC 2.7.7.2). Catalysed by riboflavin kinase / FMN adenylyltransferase: ASR50_25825.

De novo pyrimidine biosynthesis, glutamine (+ PRPP) => UMP (module M00051, partly present):
1. L-Glutamine <=> Carbamoyl phosphate. Reaction R00575 (carB, ASR50_07005), as in step 2 of module M00978.
2. Carbamoyl phosphate <=> N-Carbamoyl-L-aspartate. Carbamoyl phosphate + L-Aspartate <=> Orthophosphate + N-Carbamoyl-L-aspartate (R01397, EC 2.1.3.2). Catalysed by aspartate carbamoyltransferase catalytic subunit: ASR50_07020.
3. N-Carbamoyl-L-aspartate <=> (S)-Dihydroorotate. (S)-Dihydroorotate + H2O <=> N-Carbamoyl-L-aspartate (R01993, EC 3.5.2.3). Catalysed by dihydroorotase: ASR50_07015.
4. (S)-Dihydroorotate <=> Orotate. (S)-Dihydroorotate + Quinone <=> Orotate + Hydroquinone (R01868, EC 1.3.5.2). Catalysed by dihydroorotate dehydrogenase: ASR50_06995.
5. Orotate + 5-Phospho-alpha-D-ribose 1-diphosphate <=> Orotidine 5'-phosphate. Orotidine 5'-phosphate + Diphosphate <=> Orotate + 5-Phospho-alpha-D-ribose 1-diphosphate (R01870, EC 2.4.2.10). Catalysed by orotate phosphoribosyltransferase: ASR50_15535.
6. Orotidine 5'-phosphate <=> UMP. Orotidine 5'-phosphate <=> UMP + CO2 (R00965, EC 4.1.1.23). Catalysed by orotidine-5'-phosphate decarboxylase: ASR50_06990.

F420 biosynthesis, archaea (module M00378, partly present):
1. 5-Amino-6-(1-D-ribitylamino)uracil <=> 5-Amino-5-(4-hydroxybenzyl)-6-(D-ribitylimino)-5,6-dihydrouracil. 5-Amino-6-(1-D-ribitylamino)uracil + L-Tyrosine + S-Adenosyl-L-methionine <=> 5-Amino-5-(4-hydroxybenzyl)-6-(D-ribitylimino)-5,6-dihydrouracil + Iminoglycine + L-Methionine + 5'-Deoxyadenosine (R12161, EC 2.5.1.147). Catalysed by FO synthase: fbiC (ASR50_19115).
2. 5-Amino-5-(4-hydroxybenzyl)-6-(D-ribitylimino)-5,6-dihydrouracil <=> 7,8-Didemethyl-8-hydroxy-5-deazariboflavin. 5-Amino-5-(4-hydroxybenzyl)-6-(D-ribitylimino)-5,6-dihydrouracil + S-Adenosyl-L-methionine <=> 7,8-Didemethyl-8-hydroxy-5-deazariboflavin + Ammonia + L-Methionine + 5'-Deoxyadenosine (R12162, EC 4.3.1.32). Catalysed by FO synthase: fbiC.
3. New starting compound: (2S)-2-Phospholactate <=> (2S)-Lactyl-2-diphospho-5'-guanosine. (2S)-2-Phospholactate + GTP <=> (2S)-Lactyl-2-diphospho-5'-guanosine + Diphosphate (R09397, EC 2.7.7.68). Catalysed by 2-phospho-L-lactate/phosphoenolpyruvate guanylyltransferase: ASR50_25210.
4. (2S)-Lactyl-2-diphospho-5'-guanosine + 7,8-Didemethyl-8-hydroxy-5-deazariboflavin <=> Coenzyme F420-0. 7,8-Didemethyl-8-hydroxy-5-deazariboflavin + (2S)-Lactyl-2-diphospho-5'-guanosine <=> Coenzyme F420-0 + GMP (R09398, EC 2.7.8.28). Catalysed by LPPG:FO 2-phospho-L-lactate transferase: ASR50_20140.
5. Coenzyme F420-0 <=> Coenzyme F420-1. Coenzyme F420-0 + GTP + L-Glutamate <=> Coenzyme F420-1 + GDP + Orthophosphate (R09399, EC 6.3.2.31). Catalysed by dehydro coenzyme F420 reductase / coenzyme F420-0:L-glutamate ligase / coenzyme F420-1:gamma-L-glutamate ligase: ASR50_20135.
6. Coenzyme F420-1 <=> Coenzyme F420. Coenzyme F420-1 + GTP + L-Glutamate <=> Coenzyme F420 + GDP + Orthophosphate (R09400, EC 6.3.2.34). Catalysed by dehydro coenzyme F420 reductase / coenzyme F420-0:L-glutamate ligase / coenzyme F420-1:gamma-L-glutamate ligase: ASR50_20135.

Thiamine biosynthesis, prokaryotes, AIR (+ DXP/glycine) => TMP/TPP (module M00895, partly present):
1. Sulfur-carrier protein <=> Adenylyl-[sulfur-carrier protein]. Reaction R07459. No gene is listed for this step.
2. Adenylyl-[sulfur-carrier protein] <=> Thiocarboxy-[sulfur-carrier protein]. Reaction R07461. No gene is listed for this step.
3. New starting compound: Glycine <=> Iminoglycine. Glycine + Oxygen <=> Iminoglycine + Hydrogen peroxide (R07463, EC 1.4.3.19). Catalysed by glycine oxidase: ASR50_10295.
4. 1-Deoxy-D-xylulose 5-phosphate + Iminoglycine + Thiocarboxy-[sulfur-carrier protein] <=> 2-[(2R,5Z)-2-Carboxy-4-methylthiazol-5(2H)-ylidene]ethyl phosphate. 1-Deoxy-D-xylulose 5-phosphate + Iminoglycine + Thiocarboxy-[sulfur-carrier protein] <=> 2-[(2R,5Z)-2-Carboxy-4-methylthiazol-5(2H)-ylidene]ethyl phosphate + Sulfur-carrier protein + 2 H2O (R10247, EC 2.8.1.10). Catalysed by thiazole synthase: ASR50_10305.
5. 2-[(2R,5Z)-2-Carboxy-4-methylthiazol-5(2H)-ylidene]ethyl phosphate <=> 2-(2-Carboxy-4-methylthiazol-5-yl)ethyl phosphate. Reaction R09977. No gene is listed for this step.
6. New starting compound: Aminoimidazole ribotide <=> 4-Amino-2-methyl-5-(phosphooxymethyl)pyrimidine. Aminoimidazole ribotide + S-Adenosyl-L-methionine <=> 4-Amino-2-methyl-5-(phosphooxymethyl)pyrimidine + 5'-Deoxyadenosine + L-Methionine + Formate + CO (R03472, EC 4.1.99.17). Catalysed by phosphomethylpyrimidine synthase: ASR50_17025.
7. 4-Amino-2-methyl-5-(phosphooxymethyl)pyrimidine <=> 4-Amino-5-hydroxymethyl-2-methylpyrimidine diphosphate. ATP + 4-Amino-2-methyl-5-(phosphooxymethyl)pyrimidine <=> ADP + 4-Amino-5-hydroxymethyl-2-methylpyrimidine diphosphate (R04509, EC 2.7.4.7). Catalysed by hydroxymethylpyrimidine/phosphomethylpyrimidine kinase: ASR50_25245.
8. 4-Amino-5-hydroxymethyl-2-methylpyrimidine diphosphate + 2-(2-Carboxy-4-methylthiazol-5-yl)ethyl phosphate <=> Thiamin monophosphate. 4-Amino-5-hydroxymethyl-2-methylpyrimidine diphosphate + 2-(2-Carboxy-4-methylthiazol-5-yl)ethyl phosphate <=> Thiamin monophosphate + Diphosphate + CO2 (R10712, EC 2.5.1.3). Catalysed by thiamine-phosphate pyrophosphorylase: ASR50_10280.
9. Thiamin monophosphate <=> Thiamin diphosphate. ATP + Thiamin monophosphate <=> ADP + Thiamin diphosphate (R00617, EC 2.7.4.16). Catalysed by thiamine-monophosphate kinase: ASR50_25240.

Trans-cinnamate degradation, trans-cinnamate => acetyl-CoA (module M00545, partly present):
1. trans-Cinnamate <=> cis-3-(3-Carboxyethenyl)-3,5-cyclohexadiene-1,2-diol. trans-Cinnamate + Oxygen + NADH + H+ <=> cis-3-(3-Carboxyethenyl)-3,5-cyclohexadiene-1,2-diol + NAD+ (R06783, EC 1.14.12.19). Catalysed by 3-phenylpropionate/trans-cinnamate dioxygenase ferredoxin reductase component: ASR50_01260, ASR50_10290, ASR50_11945, ASR50_34185; 3-phenylpropionate/trans-cinnamate dioxygenase ferredoxin component: ASR50_09345.
2. cis-3-(3-Carboxyethenyl)-3,5-cyclohexadiene-1,2-diol <=> trans-2,3-Dihydroxycinnamate. Reaction R06785. No gene is listed for this step.
3. From the substrate of step 1: trans-Cinnamate <=> trans-3-Hydroxycinnamate. Reaction R06781. No gene is listed for this step.
4. trans-3-Hydroxycinnamate <=> trans-2,3-Dihydroxycinnamate. trans-3-Hydroxycinnamate + Oxygen + NADH + H+ <=> trans-2,3-Dihydroxycinnamate + H2O + NAD+ (R06787, EC 1.14.13.127). Catalysed by 3-(3-hydroxy-phenyl)propionate hydroxylase: ASR50_26120, ASR50_31415.
5. trans-2,3-Dihydroxycinnamate <=> 2-Hydroxy-6-ketononatrienedioate. trans-2,3-Dihydroxycinnamate + Oxygen <=> 2-Hydroxy-6-ketononatrienedioate (R06788, EC 1.13.11.16). Catalysed by 2,3-dihydroxyphenylpropionate 1,2-dioxygenase: mhpB (ASR50_31440).
6. 2-Hydroxy-6-ketononatrienedioate <=> 2-Hydroxy-2,4-pentadienoate. 2-Hydroxy-6-ketononatrienedioate + H2O <=> 2-Hydroxy-2,4-pentadienoate + Fumarate (R06789, EC 3.7.1.14). Catalysed by 2-hydroxy-6-oxonona-2,4-dienedioate hydrolase: ASR50_31435.
7. 2-Hydroxy-2,4-pentadienoate <=> 4-Hydroxy-2-oxopentanoate. 2-Hydroxy-2,4-pentadienoate + H2O <=> 4-Hydroxy-2-oxopentanoate (R02601, EC 4.2.1.80). Catalysed by 2-keto-4-pentenoate hydratase: ASR50_31430.
8. 4-Hydroxy-2-oxopentanoate <=> Acetaldehyde. Reaction R00750. No gene is listed for this step.
9. Acetaldehyde <=> Acetyl-CoA. Reaction R00228. No gene is listed for this step.

Trehalose biosynthesis, D-glucose-1P => trehalose (module M00565, partly present):
1. D-Glucose 1-phosphate <=> ADP-glucose. ATP + D-Glucose 1-phosphate <=> Diphosphate + ADP-glucose (R00948, EC 2.7.7.27). Catalysed by glucose-1-phosphate adenylyltransferase: ASR50_31775.
2. ADP-glucose <=> Amylose. Reaction R02421. No gene is listed for this step.
3. Amylose <=> Starch (R02110, EC 2.4.1.18). Catalysed by 1,4-alpha-glucan branching enzyme: ASR50_04195, ASR50_24620.
4. Starch <=> Maltodextrin. Starch + n H2O <=> (n+1) Maltodextrin (R11261, EC 3.2.1.68). Catalysed by isoamylase: ASR50_04165, ASR50_24710, ASR50_27775.
5. Maltodextrin <=> 1-alpha-D-[(1->4)-alpha-D-Glucosyl](n-1)-alpha-D-glucopyranoside (R01824, EC 5.4.99.15). Catalysed by (1->4)-alpha-D-glucan 1-alpha-D-glucosylmutase: ASR50_27770.
6. 1-alpha-D-[(1->4)-alpha-D-Glucosyl](n-1)-alpha-D-glucopyranoside <=> alpha,alpha-Trehalose. 1-alpha-D-[(1->4)-alpha-D-Glucosyl](n-1)-alpha-D-glucopyranoside + H2O <=> alpha,alpha-Trehalose + Maltodextrin (R11256, EC 3.2.1.141). Catalysed by maltooligosyltrehalose trehalohydrolase: ASR50_27745.

NAD biosynthesis, tryptophan => quinolinate => NAD (module M00912, partly present):
1. L-Tryptophan <=> L-Formylkynurenine. L-Tryptophan + Oxygen <=> L-Formylkynurenine (R00678, EC 1.13.11.11). Catalysed by tryptophan 2,3-dioxygenase: ASR50_01450, ASR50_15515.
2. L-Formylkynurenine <=> L-Kynurenine. Reaction R01959. No gene is listed for this step.
3. L-Kynurenine <=> 3-Hydroxy-L-kynurenine. Reaction R01960. No gene is listed for this step.
4. 3-Hydroxy-L-kynurenine <=> 3-Hydroxyanthranilate. 3-Hydroxy-L-kynurenine + H2O <=> 3-Hydroxyanthranilate + L-Alanine (R02668, EC 3.7.1.3). Catalysed by kynureninase: ASR50_01440, ASR50_15510.
5. 3-Hydroxyanthranilate <=> 2-Amino-3-carboxymuconate semialdehyde. Reaction R02665. No gene is listed for this step.
6. 2-Amino-3-carboxymuconate semialdehyde <=> Quinolinate. Quinolinate + H2O <=> 2-Amino-3-carboxymuconate semialdehyde (R04293). Non-enzymatic.
7. Quinolinate <=> Nicotinate D-ribonucleotide. Reaction R03348 (ASR50_14785), as in step 3 of module M00115.
8. Nicotinate D-ribonucleotide <=> Deamino-NAD+. Reaction R03005 (ASR50_12450), as in step 4 of module M00115.
9. Deamino-NAD+ <=> NAD+. Reaction R00257 (ASR50_10920), as in step 5 of module M00115.

Pyrimidine degradation, uracil => beta-alanine, thymine => 3-aminoisobutanoate (module M00046, partly present):
1. Uracil <=> 5,6-Dihydrouracil. Reaction R00978 or R00977. No gene is listed for this step.
2. 5,6-Dihydrouracil <=> 3-Ureidopropionate. 5,6-Dihydrouracil + H2O <=> 3-Ureidopropionate (R02269, EC 3.5.2.2). Catalysed by dihydropyrimidinase: ASR50_28825.
3. 3-Ureidopropionate <=> beta-Alanine. 3-Ureidopropionate + H2O <=> beta-Alanine + CO2 + Ammonia (R00905, EC 3.5.1.6). Catalysed by beta-ureidopropionase: ASR50_28805, ASR50_28820; beta-ureidopropionase / N-carbamoyl-L-amino-acid hydrolase: ASR50_19935.
4. New starting compound: Thymine <=> (R)-5,6-Dihydrothymine. Reaction R01415 or R11026. No gene is listed for this step.
5. (R)-5,6-Dihydrothymine <=> (R)-3-Ureidoisobutyrate. (R)-5,6-Dihydrothymine + H2O <=> (R)-3-Ureidoisobutyrate (R03055, EC 3.5.2.2). Catalysed by dihydropyrimidinase: ASR50_28825.
6. (R)-3-Ureidoisobutyrate <=> (R)-3-Amino-2-methylpropanoate. (R)-3-Ureidoisobutyrate + H2O <=> (R)-3-Amino-2-methylpropanoate + CO2 + Ammonia (R04666, EC 3.5.1.6). Catalysed by beta-ureidopropionase: ASR50_28805, ASR50_28820; beta-ureidopropionase / N-carbamoyl-L-amino-acid hydrolase: ASR50_19935.

ADP-LDmanHep biosynthesis, sedoheptulose-7P => ADP-LDmanHep (module M00064, partly present):
1. Sedoheptulose 7-phosphate <=> D-glycero-beta-D-manno-Heptose 7-phosphate (R05645, EC 5.3.1.28). Catalysed by D-sedoheptulose 7-phosphate isomerase: ASR50_04040.
2. D-glycero-beta-D-manno-Heptose 7-phosphate <=> D-glycero-beta-D-manno-Heptose 1,7-bisphosphate. ATP + D-glycero-beta-D-manno-Heptose 7-phosphate <=> ADP + D-glycero-beta-D-manno-Heptose 1,7-bisphosphate (R05646, EC 2.7.1.167). Catalysed by D-beta-D-heptose 7-phosphate kinase / D-beta-D-heptose 1-phosphate adenosyltransferase: ASR50_04045.
3. D-glycero-beta-D-manno-Heptose 1,7-bisphosphate <=> D-glycero-beta-D-manno-Heptose 1-phosphate. D-glycero-beta-D-manno-Heptose 1,7-bisphosphate + H2O <=> D-glycero-beta-D-manno-Heptose 1-phosphate + Orthophosphate (R05647, EC 3.1.3.82). Catalysed by D-glycero-D-manno-heptose 1,7-bisphosphate phosphatase: ASR50_28270.
4. D-glycero-beta-D-manno-Heptose 1-phosphate <=> ADP-D-glycero-beta-D-manno-heptose. ATP + D-glycero-beta-D-manno-Heptose 1-phosphate <=> Diphosphate + ADP-D-glycero-beta-D-manno-heptose (R05644, EC 2.7.7.70). Catalysed by D-beta-D-heptose 7-phosphate kinase / D-beta-D-heptose 1-phosphate adenosyltransferase: ASR50_04045.
5. ADP-D-glycero-beta-D-manno-heptose <=> ADP-L-glycero-beta-D-manno-heptose. Reaction R05176. No gene is listed for this step.

Tyrosine degradation, tyrosine => homogentisate (module M00044, partly present):
1. L-Tyrosine <=> 3-(4-Hydroxyphenyl)pyruvate. L-Tyrosine + 2-Oxoglutarate <=> 3-(4-Hydroxyphenyl)pyruvate + L-Glutamate (R00734, EC 2.6.1.1, 2.6.1.9). Catalysed by aspartate aminotransferase: ASR50_21240; histidinol-phosphate aminotransferase: ASR50_09025, ASR50_10015, ASR50_17050.
2. 3-(4-Hydroxyphenyl)pyruvate <=> Homogentisate. 3-(4-Hydroxyphenyl)pyruvate + Oxygen <=> Homogentisate + CO2 (R02521, EC 1.13.11.27). Catalysed by 4-hydroxyphenylpyruvate dioxygenase: ASR50_14160.
3. Homogentisate <=> 4-Maleylacetoacetate. Homogentisate + Oxygen <=> 4-Maleylacetoacetate (R02519, EC 1.13.11.5). Catalysed by homogentisate 1,2-dioxygenase: ASR50_08210.
4. 4-Maleylacetoacetate <=> 4-Fumarylacetoacetate. Reaction R03181. No gene is listed for this step.
5. 4-Fumarylacetoacetate <=> Acetoacetate + Fumarate. Acetoacetate + Fumarate <=> 4-Fumarylacetoacetate + H2O (R01364, EC 3.7.1.2). Catalysed by fumarylacetoacetase: ASR50_21005.

Fatty acid biosynthesis, initiation (module M00082, partly present):
1. Acetyl-CoA <=> Malonyl-CoA. ATP + Acetyl-CoA + HCO3- <=> ADP + Orthophosphate + Malonyl-CoA (R00742, EC 6.4.1.2). Catalysed by acetyl-CoA/propionyl-CoA/long-chain acyl-CoA carboxylase, biotin carboxylase, biotin carboxyl carrier protein: ASR50_22560.
2. Malonyl-CoA <=> Malonyl-[acyl-carrier protein]. Malonyl-CoA + Acyl-carrier protein <=> CoA + Malonyl-[acyl-carrier protein] (R01626, EC 2.3.1.39). Catalysed by [acyl-carrier-protein] S-malonyltransferase: ASR50_01200, ASR50_11555, ASR50_34245.
3. From the substrate of step 1: Acetyl-CoA <=> Acetyl-[acyl-carrier protein]. Reaction R01624. No gene is listed for this step.
4. Acetyl-[acyl-carrier protein] + Malonyl-[acyl-carrier protein] <=> Acetoacetyl-[acp]. Acetyl-[acyl-carrier protein] + Malonyl-[acyl-carrier protein] <=> Acetoacetyl-[acp] + CO2 + Acyl-carrier protein (R04355, EC 2.3.1.179). Catalysed by 3-oxoacyl-[acyl-carrier-protein] synthase II: ASR50_11570, ASR50_24155.
Alternative to steps 3-4: Acetyl-CoA + Malonyl-[acyl-carrier protein] <=> Acetoacetyl-[acp]. Acetyl-CoA + Malonyl-[acyl-carrier protein] <=> Acetoacetyl-[acp] + CoA + CO2 (R10707, EC 2.3.1.180). Catalysed by 3-oxoacyl-[acyl-carrier-protein] synthase III: ASR50_01105, ASR50_01225, ASR50_11560, ASR50_29435, ASR50_34220, ASR50_34335.

Semi-phosphorylative Entner-Doudoroff pathway, gluconate => glycerate-3P (module M00308, partly present):
1. D-Gluconic acid <=> 2-Dehydro-3-deoxy-D-gluconate. Reaction R01538. No gene is listed for this step.
